biotin-carboxyl carrier protein assembly in an organism or community that the file does not name
Subsystem of BPE_RA11 (Devlin-Moyer/macaw), a genome-scale metabolic model of an organism or community that the file does not name. It holds 3 reactions and 4 genes.

reaction | equation | compartment | EC | gene rule | PMID
biotin-[acetyl-CoA-carboxylase] ligase;biotin--[acetyl-CoA carboxylase] synthetase | ATP + 3-methylcrotonoyl-CoA-carboxylase-lysine + biotin => AMP + BCCP-biotin-L-lysine + diphosphate + H+ | system | 6.3.4.15 | BP0098 | -
acetyl/propionyl-coa carboxylase alpha chain;acetyl-CoA carboxylase;acetyl CoA carboxytransferase;acetyl-CoA carboxyltransferase;Biotin carboxylase;acetyl-CoA carboxytransferase | acetyl-CoA + a [BCCP dimer]-N6-carboxybiotinyl-L-lysine => malonyl-CoA + a [BCCP dimer]-N6-biotinyl-L-lysine | system | - | BP1910 or BP3591 | -
biotin carboxylase;Biotin carboxylase | ATP + hydrogencarbonate + a [BCCP dimer]-N6-biotinyl-L-lysine => ADP + H+ + phosphate + a [BCCP dimer]-N6-carboxybiotinyl-L-lysine | system | 6.3.4.14 | BP2996 | -

Genes: BP0098, BP1910, BP3591, BP2996